KBase model GCF_000023705.1: Starch and sucrose metabolism
Organism: Methylotenera mobilis JLW8
4 reactions and 2 genes.
The model file names no subsystems; reactions are grouped by the subsystem or pathway that their identifiers have in BiGG, VMH, KEGG or MetaCyc, so a group may be only a fragment of its pathway.

- ATP + Glucose-1-phosphate <=> PPi + ADPglucose in the cytosol. ATP:alpha-D-glucose-1-phosphate adenylyltransferase (EC 2.7.7.27), encoded by MMOL_RS04225. KEGG R00948.
- Maltose + Amylotriose <=> D-Glucose + Maltotetraose in the cytosol. Amylomaltase (maltotriose) (EC 2.4.1.25, 2.4.1.8, 3.2.1.20), encoded by MMOL_RS04235.
- Maltose + Maltotetraose <=> D-Glucose + Maltopentaose in the cytosol. Amylomaltase (maltotetraose) (EC 2.4.1.25, 2.4.1.8, 3.2.1.20), encoded by MMOL_RS04235.
- Maltose + Maltopentaose <=> D-Glucose + Maltohexaose in the cytosol. Amylomaltase (maltopentaose) (EC 2.4.1.25, 2.4.1.8, 3.2.1.20), encoded by MMOL_RS04235.

Genes: MMOL_RS04235, MMOL_RS04225